Pathway: Microbial metabolism in diverse environments - Chitinophaga pendula (part 1 of 2)
KEGG pathway chf01120
Organism: Chitinophaga pendula (Prokaryotes > Bacteria > Bacteroidota > Chitinophaga)
Derived from the reference map by orthology, which does not show that the pathway is active here.
Only part of this genome's gene assignments is listed here.
Class: Pathway map

Pentose phosphate pathway (Pentose phosphate cycle) (module M00004, complete in this genome):
1) beta-D-Glucose 6-phosphate <=> D-Glucono-1,5-lactone 6-phosphate. beta-D-Glucose 6-phosphate + NADP+ <=> D-Glucono-1,5-lactone 6-phosphate + NADPH + H+ (R02736, EC 1.1.1.363, 1.1.1.49). Catalysed by glucose-6-phosphate 1-dehydrogenase: zwf (KTO58_20055), zwf (KTO58_26865). Alternatively: beta-D-Glucose 6-phosphate + NAD+ <=> D-Glucono-1,5-lactone 6-phosphate + NADH + H+ (R10907, EC 1.1.1.363). Catalysed by glucose-6-phosphate 1-dehydrogenase: zwf.
2) D-Glucono-1,5-lactone 6-phosphate <=> 6-Phospho-D-gluconate. D-Glucono-1,5-lactone 6-phosphate + H2O <=> 6-Phospho-D-gluconate (R02035, EC 3.1.1.31). Catalysed by 6-phosphogluconolactonase: pgl (KTO58_20050); 6-phosphogluconolactonase: KTO58_23910.
3) 6-Phospho-D-gluconate <=> D-Ribulose 5-phosphate. 6-Phospho-D-gluconate + NADP+ <=> D-Ribulose 5-phosphate + CO2 + NADPH + H+ (R01528, EC 1.1.1.44). Catalysed by 6-phosphogluconate dehydrogenase: gndA (KTO58_20060). Alternatively: 6-Phospho-D-gluconate + NAD+ <=> D-Ribulose 5-phosphate + CO2 + NADH + H+ (R10221, EC 1.1.1.343). Catalysed by 6-phosphogluconate dehydrogenase: gndA.
4) D-Ribulose 5-phosphate <=> D-Xylulose 5-phosphate (R01529, EC 5.1.3.1). Catalysed by ribulose-phosphate 3-epimerase: rpe (KTO58_06130).
5) From the product of step 3: D-Ribulose 5-phosphate <=> D-Ribose 5-phosphate. D-Ribose 5-phosphate <=> D-Ribulose 5-phosphate (R01056, EC 5.3.1.6). Catalysed by ribose 5-phosphate isomerase A: rpiA (KTO58_23860); ribose 5-phosphate isomerase B: rpiB (KTO58_22450).
6) D-Ribose 5-phosphate + D-Xylulose 5-phosphate <=> Sedoheptulose 7-phosphate + D-Glyceraldehyde 3-phosphate. Sedoheptulose 7-phosphate + D-Glyceraldehyde 3-phosphate <=> D-Ribose 5-phosphate + D-Xylulose 5-phosphate (R01641, EC 2.2.1.1). Catalysed by transketolase: KTO58_25870, KTO58_26690.
7) Sedoheptulose 7-phosphate + D-Glyceraldehyde 3-phosphate <=> D-Erythrose 4-phosphate + D-Fructose 6-phosphate (R08575, EC 2.2.1.2). Catalysed by transaldolase: fsa (KTO58_18260).
8) D-Erythrose 4-phosphate + D-Xylulose 5-phosphate <=> D-Fructose 6-phosphate + D-Glyceraldehyde 3-phosphate. D-Fructose 6-phosphate + D-Glyceraldehyde 3-phosphate <=> D-Erythrose 4-phosphate + D-Xylulose 5-phosphate (R01067, EC 2.2.1.1). Catalysed by transketolase: KTO58_25870, KTO58_26690.
9) D-Fructose 6-phosphate <=> alpha-D-Glucose 6-phosphate. alpha-D-Glucose 6-phosphate <=> D-Fructose 6-phosphate (R13199, EC 5.3.1.9). Catalysed by glucose-6-phosphate isomerase: pgi (KTO58_10470).
10) alpha-D-Glucose 6-phosphate <=> beta-D-Glucose 6-phosphate (R02739, EC 5.3.1.9). Catalysed by glucose-6-phosphate isomerase: pgi.

CAM (Crassulacean acid metabolism), dark (module M00168, complete in this genome):
1) Phosphoenolpyruvate + CO2 <=> Oxaloacetate. Orthophosphate + Oxaloacetate <=> H2O + Phosphoenolpyruvate + CO2 (R00345, EC 4.1.1.31). Catalysed by phosphoenolpyruvate carboxylase: KTO58_20065.
2) Oxaloacetate <=> (S)-Malate. (S)-Malate + NAD+ <=> Oxaloacetate + NADH + H+ (R00342, EC 1.1.1.37). Catalysed by malate dehydrogenase: mdh (KTO58_18415).

Reductive citrate cycle (Arnon-Buchanan cycle) (module M00173, partly present):
1) Acetyl-CoA <=> Pyruvate. 2 Reduced ferredoxin + Acetyl-CoA + CO2 + 2 H+ <=> 2 Oxidized ferredoxin + Pyruvate + CoA (R01196, EC 1.2.7.11). Catalysed by 2-oxoglutarate/2-oxoacid ferredoxin oxidoreductase subunit alpha: KTO58_21615; 2-oxoglutarate/2-oxoacid ferredoxin oxidoreductase subunit beta: KTO58_22375.
2) Pyruvate <=> Phosphoenolpyruvate. Reaction R00199 or R00206.
3) Phosphoenolpyruvate <=> Oxaloacetate. Reaction R00345 (KTO58_20065), as in step 1 of module M00168.
  Alternative to steps 2-3: Pyruvate <=> Oxaloacetate. ATP + Pyruvate + HCO3- <=> ADP + Orthophosphate + Oxaloacetate (R00344, EC 6.4.1.1). Catalysed by pyruvate carboxylase: KTO58_10305.
4) Oxaloacetate <=> (S)-Malate. Reaction R00342 (mdh), as in step 2 of module M00168.
5) (S)-Malate <=> Fumarate. (S)-Malate <=> Fumarate + H2O (R01082, EC 4.2.1.2). Catalysed by fumarate hydratase, class II: fumC (KTO58_26350).
6) Fumarate <=> Succinate. Quinone + Succinate <=> Hydroquinone + Fumarate (R02164, EC 1.3.5.1). Catalysed by succinate dehydrogenase flavoprotein subunit: KTO58_02245; succinate dehydrogenase iron-sulfur subunit: KTO58_02250; succinate dehydrogenase cytochrome b subunit: KTO58_02240.
7) Succinate <=> Succinyl-CoA. ATP + Succinate + CoA <=> ADP + Orthophosphate + Succinyl-CoA (R00405, EC 6.2.1.5). Catalysed by succinyl-CoA synthetase alpha subunit: sucD (KTO58_21330); succinyl-CoA synthetase beta subunit: sucC (KTO58_01745).
8) Succinyl-CoA <=> 2-Oxoglutarate. 2 Reduced ferredoxin + Succinyl-CoA + CO2 + 2 H+ <=> 2 Oxidized ferredoxin + 2-Oxoglutarate + CoA (R01197, EC 1.2.7.11, 1.2.7.3). Catalysed by 2-oxoglutarate/2-oxoacid ferredoxin oxidoreductase subunit alpha: KTO58_21615; 2-oxoglutarate/2-oxoacid ferredoxin oxidoreductase subunit beta: KTO58_22375.
9) 2-Oxoglutarate <=> Isocitrate. Isocitrate + NADP+ <=> 2-Oxoglutarate + CO2 + NADPH + H+ (R00267, EC 1.1.1.42). Catalysed by isocitrate dehydrogenase: KTO58_01810, icd (KTO58_01815).
10) Isocitrate <=> cis-Aconitate. Isocitrate <=> cis-Aconitate + H2O (R01900, EC 4.2.1.3). Catalysed by aconitate hydratase: KTO58_16755.
11) cis-Aconitate <=> Citrate. Citrate <=> cis-Aconitate + H2O (R01325, EC 4.2.1.3). Catalysed by aconitate hydratase: KTO58_16755.
12) Citrate <=> (3S)-Citryl-CoA. Reaction R01322.
13) (3S)-Citryl-CoA <=> Oxaloacetate + Acetyl-CoA. Reaction R00354.

Reductive pentose phosphate cycle (Calvin cycle) (module M00165, partly present):
1) CO2 + D-Ribulose 1,5-bisphosphate <=> 3-Phospho-D-glycerate. Reaction R00024.
2) 3-Phospho-D-glycerate <=> 3-Phospho-D-glyceroyl phosphate. ATP + 3-Phospho-D-glycerate <=> ADP + 3-Phospho-D-glyceroyl phosphate (R01512, EC 2.7.2.3). Catalysed by phosphoglycerate kinase: KTO58_20660.
3) 3-Phospho-D-glyceroyl phosphate <=> D-Glyceraldehyde 3-phosphate. D-Glyceraldehyde 3-phosphate + Orthophosphate + NAD+ <=> 3-Phospho-D-glyceroyl phosphate + NADH + H+ (R01061, EC 1.2.1.12). Catalysed by glyceraldehyde 3-phosphate dehydrogenase (phosphorylating): gap (KTO58_02840), gap (KTO58_20665).
4) D-Glyceraldehyde 3-phosphate <=> Glycerone phosphate (R01015, EC 5.3.1.1). Catalysed by triosephosphate isomerase (TIM): tpiA (KTO58_04295).
5) D-Glyceraldehyde 3-phosphate + Glycerone phosphate <=> D-Fructose 1,6-bisphosphate. D-Fructose 1,6-bisphosphate <=> Glycerone phosphate + D-Glyceraldehyde 3-phosphate (R01068, EC 4.1.2.13). Catalysed by fructose-bisphosphate aldolase, class II: fbaA (KTO58_08315); fructose-bisphosphate aldolase, class I: KTO58_15655.
6) D-Fructose 1,6-bisphosphate <=> D-Fructose 6-phosphate. D-Fructose 1,6-bisphosphate + H2O <=> D-Fructose 6-phosphate + Orthophosphate (R00762, EC 3.1.3.11). Catalysed by fructose-1,6-bisphosphatase I: fbp (KTO58_06275).
7) D-Fructose 6-phosphate + D-Glyceraldehyde 3-phosphate <=> D-Erythrose 4-phosphate + D-Xylulose 5-phosphate. Reaction R01067 (KTO58_25870, KTO58_26690), as in step 8 of module M00004.
8) D-Erythrose 4-phosphate + Glycerone phosphate <=> Sedoheptulose 1,7-bisphosphate. Sedoheptulose 1,7-bisphosphate <=> Glycerone phosphate + D-Erythrose 4-phosphate (R01829, EC 4.1.2.13). Catalysed by fructose-bisphosphate aldolase, class II: fbaA; fructose-bisphosphate aldolase, class I: KTO58_15655.
9) From the product of step 7: D-Erythrose 4-phosphate + D-Fructose 6-phosphate <=> Sedoheptulose 7-phosphate + D-Glyceraldehyde 3-phosphate. Reaction R08575 (fsa), as in step 7 of module M00004.
10) From the product of step 8: Sedoheptulose 1,7-bisphosphate <=> Sedoheptulose 7-phosphate. Reaction R01845.
11) Sedoheptulose 7-phosphate + D-Glyceraldehyde 3-phosphate <=> D-Ribose 5-phosphate + D-Xylulose 5-phosphate. Reaction R01641 (KTO58_25870, KTO58_26690), as in step 6 of module M00004.
12) D-Ribose 5-phosphate <=> D-Ribulose 5-phosphate. Reaction R01056 (rpiA, rpiB), as in step 5 of module M00004.
13) From the product of step 11: D-Xylulose 5-phosphate <=> D-Ribulose 5-phosphate. Reaction R01529 (rpe), as in step 4 of module M00004.
14) D-Ribulose 5-phosphate <=> D-Ribulose 1,5-bisphosphate. Reaction R01523.

Phenylacetate degradation, phenylaxetate => acetyl-CoA/succinyl-CoA (module M00878, partly present):
1) Phenylacetic acid <=> Phenylacetyl-CoA. ATP + Phenylacetic acid + CoA <=> AMP + Diphosphate + Phenylacetyl-CoA (R02539, EC 6.2.1.30). Catalysed by phenylacetate-CoA ligase: KTO58_17660.
2) Phenylacetyl-CoA <=> 2-(1,2-Epoxy-1,2-dihydrophenyl)acetyl-CoA. Phenylacetyl-CoA + Oxygen + NADPH + H+ <=> 2-(1,2-Epoxy-1,2-dihydrophenyl)acetyl-CoA + H2O + NADP+ (R09838, EC 1.14.13.149). Catalysed by ring-1,2-phenylacetyl-CoA epoxidase subunit PaaA: paaA (KTO58_23725); ring-1,2-phenylacetyl-CoA epoxidase subunit PaaB: paaB (KTO58_23720); ring-1,2-phenylacetyl-CoA epoxidase subunit PaaC: paaC (KTO58_23715); ring-1,2-phenylacetyl-CoA epoxidase subunit PaaD: paaJ (KTO58_23710).
3) 2-(1,2-Epoxy-1,2-dihydrophenyl)acetyl-CoA <=> 2-Oxepin-2(3H)-ylideneacetyl-CoA (R09837, EC 5.3.3.18). Catalysed by 2-(1,2-epoxy-1,2-dihydrophenyl)acetyl-CoA isomerase: KTO58_24670.
4) 2-Oxepin-2(3H)-ylideneacetyl-CoA <=> 3-Oxo-5,6-dehydrosuberyl-CoA semialdehyde. Reaction R09836.
5) 3-Oxo-5,6-dehydrosuberyl-CoA semialdehyde <=> 3-Oxo-5,6-dehydrosuberyl-CoA. Reaction R09820.
6) 3-Oxo-5,6-dehydrosuberyl-CoA <=> 5-Carboxy-2-pentenoyl-CoA. 3-Oxo-5,6-dehydrosuberyl-CoA + CoA <=> 5-Carboxy-2-pentenoyl-CoA + Acetyl-CoA (R09839, EC 2.3.1.223). Catalysed by 2-(1,2-epoxy-1,2-dihydrophenyl)acetyl-CoA isomerase: KTO58_24670.
7) 5-Carboxy-2-pentenoyl-CoA <=> (3S)-3-Hydroxyadipyl-CoA. 5-Carboxy-2-pentenoyl-CoA + H2O <=> (3S)-3-Hydroxyadipyl-CoA (R06942, EC 4.2.1.17). Catalysed by enoyl-CoA hydratase: KTO58_03800.
8) (3S)-3-Hydroxyadipyl-CoA <=> 3-Oxoadipyl-CoA. (3S)-3-Hydroxyadipyl-CoA + NAD+ <=> 3-Oxoadipyl-CoA + NADH + H+ (R06941, EC 1.1.1.157). Catalysed by 3-hydroxybutyryl-CoA dehydrogenase: KTO58_00580, KTO58_02570, KTO58_06905, KTO58_24205.
9) 3-Oxoadipyl-CoA <=> Succinyl-CoA. Succinyl-CoA + Acetyl-CoA <=> CoA + 3-Oxoadipyl-CoA (R00829, EC 2.3.1.16). Catalysed by acetyl-CoA acyltransferase: KTO58_13455, KTO58_28220.

Formaldehyde assimilation, serine pathway (module M00346, partly present):
1) Glycine <=> L-Serine. 5,10-Methylenetetrahydrofolate + Glycine + H2O <=> Tetrahydrofolate + L-Serine (R00945, EC 2.1.2.1). Catalysed by glycine hydroxymethyltransferase: KTO58_27005.
2) L-Serine <=> Hydroxypyruvate. Reaction R00588.
3) Hydroxypyruvate <=> D-Glycerate. D-Glycerate + NAD+ <=> Hydroxypyruvate + NADH + H+ (R01388, EC 1.1.1.29). Catalysed by glycerate dehydrogenase: KTO58_18475.
4) D-Glycerate <=> 2-Phospho-D-glycerate. D-Glycerate + ATP <=> 2-Phospho-D-glycerate + ADP (R08572, EC 2.7.1.165). Catalysed by glycerate 2-kinase: KTO58_19550.
5) 2-Phospho-D-glycerate <=> Phosphoenolpyruvate. 2-Phospho-D-glycerate <=> Phosphoenolpyruvate + H2O (R00658, EC 4.2.1.11). Catalysed by enolase 1/2/3: eno (KTO58_21565).
6) Phosphoenolpyruvate <=> Oxaloacetate. Reaction R00345 (KTO58_20065), as in step 1 of module M00168.
7) Oxaloacetate <=> (S)-Malate. Reaction R00342 (mdh), as in step 2 of module M00168.
8) (S)-Malate <=> L-Malyl-CoA. Reaction R01256.
9) L-Malyl-CoA <=> Glyoxylate. Reaction R00473.
10) Glyoxylate <=> Glycine. Reaction R00588.

Assimilatory sulfate reduction, sulfate => H2S (module M00176, partly present):
1) Sulfate <=> Adenylyl sulfate. ATP + Sulfate <=> Diphosphate + Adenylyl sulfate (R00529, EC 2.7.7.4). Catalysed by sulfate adenylyltransferase subunit 1: KTO58_16705; sulfate adenylyltransferase subunit 2: cysD (KTO58_16700).
2) Adenylyl sulfate <=> 3'-Phosphoadenylyl sulfate. Reaction R00509.
3) 3'-Phosphoadenylyl sulfate <=> Sulfite. Thioredoxin + 3'-Phosphoadenylyl sulfate <=> Thioredoxin disulfide + Sulfite + Adenosine 3',5'-bisphosphate (R02021, EC 1.8.4.8). Catalysed by phosphoadenosine phosphosulfate reductase: KTO58_16695.
4) Sulfite <=> Hydrogen sulfide. Hydrogen sulfide + 6 Oxidized ferredoxin + 3 H2O <=> Sulfite + 6 Reduced ferredoxin + 6 H+ (R00859, EC 1.8.7.1). Catalysed by sulfite reductase (ferredoxin): KTO58_01540.

Galacturonate degradation, bacteria, galacturonate => pyruvate + glyceraldehyde-3P (module M00631, partly present):
1) D-Galacturonate <=> D-Tagaturonate (R01983, EC 5.3.1.12). Catalysed by glucuronate isomerase: uxaC (KTO58_01020).
2) D-Tagaturonate <=> D-Altronate. D-Altronate + NAD+ <=> D-Tagaturonate + NADH + H+ (R02555, EC 1.1.1.58). Catalysed by tagaturonate reductase: KTO58_01015.
3) D-Altronate <=> 2-Dehydro-3-deoxy-D-gluconate. D-Altronate <=> 2-Dehydro-3-deoxy-D-gluconate + H2O (R01540, EC 4.2.1.7). Catalysed by altronate hydrolase: KTO58_01040.
4) 2-Dehydro-3-deoxy-D-gluconate <=> 2-Dehydro-3-deoxy-6-phospho-D-gluconate. Reaction R01541.
5) 2-Dehydro-3-deoxy-6-phospho-D-gluconate <=> Pyruvate + D-Glyceraldehyde 3-phosphate. Reaction R05605.

Further reactions:
  Acetyl-CoA <=> Malonyl-CoA. ATP + Acetyl-CoA + HCO3- <=> ADP + Orthophosphate + Malonyl-CoA (R00742, EC 6.4.1.2). Catalysed by acetyl-CoA carboxylase, biotin carboxylase subunit: accC (KTO58_18395), accC (KTO58_19450); acetyl-CoA carboxylase carboxyl transferase subunit alpha: KTO58_01465; acetyl-CoA carboxylase carboxyl transferase subunit beta: accD (KTO58_08310); acetyl-CoA carboxylase biotin carboxyl carrier protein: accB (KTO58_18400).
  3-Hydroxypropionyl-CoA <=> Propenoyl-CoA. 3-Hydroxypropionyl-CoA <=> Propenoyl-CoA + H2O (R03045, EC 4.2.1.17). Catalysed by enoyl-CoA hydratase: KTO58_03800.
  Propanoyl-CoA <=> (S)-Methylmalonyl-CoA. ATP + Propanoyl-CoA + HCO3- <=> ADP + Orthophosphate + (S)-Methylmalonyl-CoA (R01859, EC 6.4.1.3). Catalysed by propionyl-CoA carboxylase beta subunit: KTO58_15855.
  (S)-Methylmalonyl-CoA <=> (R)-Methylmalonyl-CoA. (R)-Methylmalonyl-CoA <=> (S)-Methylmalonyl-CoA (R02765, EC 5.1.99.1). Catalysed by methylmalonyl-CoA/ethylmalonyl-CoA epimerase: mce (KTO58_26290).
  (R)-Methylmalonyl-CoA <=> Succinyl-CoA (R00833, EC 5.4.99.2). Catalysed by methylmalonyl-CoA mutase, N-terminal domain: KTO58_03980; methylmalonyl-CoA mutase, C-terminal domain: KTO58_26365.
  Crotonoyl-CoA <=> (S)-3-Hydroxybutanoyl-CoA. (S)-3-Hydroxybutanoyl-CoA <=> Crotonoyl-CoA + H2O (R03026, EC 4.2.1.17). Catalysed by enoyl-CoA hydratase: KTO58_03800.
  (S)-3-Hydroxybutanoyl-CoA <=> Acetoacetyl-CoA. (S)-3-Hydroxybutanoyl-CoA + NAD+ <=> Acetoacetyl-CoA + NADH + H+ (R01975, EC 1.1.1.35). Catalysed by 3-hydroxyacyl-CoA dehydrogenase: KTO58_13460, KTO58_28405.
  Acetoacetyl-CoA <=> Acetyl-CoA. 2 Acetyl-CoA <=> CoA + Acetoacetyl-CoA (R00238, EC 2.3.1.16, 2.3.1.9). Catalysed by acetyl-CoA C-acetyltransferase: KTO58_07740, KTO58_16165; acetyl-CoA acyltransferase: KTO58_13455, KTO58_28220.
  Catechol <=> 2-Hydroxymuconate semialdehyde. Catechol + Oxygen <=> 2-Hydroxymuconate semialdehyde (R00816, EC 1.13.11.2). Catalysed by catechol 2,3-dioxygenase: KTO58_14395.
  4-Methylcatechol <=> 2-Hydroxy-5-methyl-cis,cis-muconic semialdehyde. 4-Methylcatechol + Oxygen <=> 2-Hydroxy-5-methyl-cis,cis-muconic semialdehyde (R05295, EC 1.13.11.2). Catalysed by catechol 2,3-dioxygenase: KTO58_14395.
  (2S)-Ethylmalonyl-CoA <=> (2R)-Ethylmalonyl-CoA (R09979, EC 5.1.99.1). Catalysed by methylmalonyl-CoA/ethylmalonyl-CoA epimerase: mce.
  Oxaloacetate + Acetyl-CoA <=> Citrate. Citrate + CoA <=> Acetyl-CoA + H2O + Oxaloacetate (R00351, EC 2.3.3.1). Catalysed by citrate synthase: KTO58_00465.
  Isocitrate <=> Oxalosuccinate. Isocitrate + NADP+ <=> Oxalosuccinate + NADPH + H+ (R01899, EC 1.1.1.42). Catalysed by isocitrate dehydrogenase: KTO58_01810, icd.
  Oxalosuccinate <=> 2-Oxoglutarate. Oxalosuccinate <=> 2-Oxoglutarate + CO2 (R00268, EC 1.1.1.42). Catalysed by isocitrate dehydrogenase: KTO58_01810, icd.
  2-Oxoglutarate <=> L-Glutamate. L-Glutamate + NADP+ + H2O <=> 2-Oxoglutarate + Ammonia + NADPH + H+ (R00248, EC 1.4.1.13, 1.4.1.3). Catalysed by glutamate dehydrogenase (NAD(P)+): KTO58_19430; glutamate synthase (NADPH) large chain: gltB (KTO58_24030); glutamate synthase (NADPH) small chain: KTO58_24025.
  5-Oxopentanoate <=> Glutarate. 5-Oxopentanoate + NAD+ + H2O <=> Glutarate + NADH + H+ (R02401, EC 1.2.1.20). Catalysed by succinate-semialdehyde dehydrogenase / glutarate-semialdehyde dehydrogenase: KTO58_16045.
  Glutaryl-CoA <=> Crotonoyl-CoA. Glutaryl-CoA + Electron-transferring flavoprotein <=> Crotonoyl-CoA + Reduced electron-transferring flavoprotein + CO2 (R02488, EC 1.3.8.6). Catalysed by glutaryl-CoA dehydrogenase: KTO58_02615, KTO58_05990.
  L-2-Aminoadipate 6-semialdehyde <=> L-2-Aminoadipate (R13037). Catalysed by L-aminoadipate-semialdehyde dehydrogenase: KTO58_08420.
  Coenzyme M 7-mercaptoheptanoylthreonine-phosphate heterodisulfide <=> Coenzyme B + Coenzyme M. Coenzyme M 7-mercaptoheptanoylthreonine-phosphate heterodisulfide + Dihydromethanophenazine <=> Coenzyme B + Coenzyme M + Methanophenazine (R04540, EC 1.8.98.1). Catalysed by heterodisulfide reductase subunit D: KTO58_14505.
  Acetate <=> Acetyl-CoA. ATP + Acetate + CoA <=> AMP + Diphosphate + Acetyl-CoA (R00235, EC 6.2.1.1). Catalysed by acetyl-CoA synthetase: acs (KTO58_22900).
  10-Formyltetrahydrofolate <=> 5,10-Methenyltetrahydrofolate. 5,10-Methenyltetrahydrofolate + H2O <=> 10-Formyltetrahydrofolate + H+ (R01655, EC 3.5.4.9). Catalysed by methylenetetrahydrofolate dehydrogenase (NADP+) / methenyltetrahydrofolate cyclohydrolase: folD (KTO58_00370).
  5,10-Methenyltetrahydrofolate <=> 5,10-Methylenetetrahydrofolate. 5,10-Methylenetetrahydrofolate + NADP+ <=> 5,10-Methenyltetrahydrofolate + NADPH (R01220, EC 1.5.1.5). Catalysed by methylenetetrahydrofolate dehydrogenase (NADP+) / methenyltetrahydrofolate cyclohydrolase: folD.
  5,10-Methylenetetrahydrofolate <=> 5-Methyltetrahydrofolate. 5-Methyltetrahydrofolate + NAD+ <=> 5,10-Methylenetetrahydrofolate + NADH + H+ (R07168, EC 1.5.1.54). Catalysed by methylenetetrahydrofolate reductase (NADH): metF (KTO58_23225).
  Phosphoenolpyruvate <=> (2R)-O-Phospho-3-sulfolactate. (2R)-O-Phospho-3-sulfolactate <=> Sulfite + Phosphoenolpyruvate (R07476, EC 4.4.1.19). Catalysed by phosphosulfolactate synthase: KTO58_18310.
  (2R)-3-Sulfolactate <=> 3-Sulfopyruvate. (2R)-3-Sulfolactate + NAD+ <=> 3-Sulfopyruvate + NADH + H+ (R07136, EC 1.1.1.37). Catalysed by malate dehydrogenase: mdh.
  L-Aspartate <=> 4-Phospho-L-aspartate. ATP + L-Aspartate <=> ADP + 4-Phospho-L-aspartate (R00480, EC 2.7.2.4). Catalysed by aspartate kinase: KTO58_00810, KTO58_06270, KTO58_15510; bifunctional aspartokinase / homoserine dehydrogenase 1: thrA (KTO58_06150).
  4-Phospho-L-aspartate <=> L-Aspartate 4-semialdehyde. L-Aspartate 4-semialdehyde + Orthophosphate + NADP+ <=> 4-Phospho-L-aspartate + NADPH + H+ (R02291, EC 1.2.1.11). Catalysed by aspartate-semialdehyde dehydrogenase: KTO58_25060.
  5-Carboxymethyl-2-hydroxymuconate <=> 5-Carboxy-2-oxohept-3-enedioate (R04379, EC 5.3.3.10). Catalysed by 5-carboxymethyl-2-hydroxymuconate isomerase: KTO58_05730.
  D-Fructose 6-phosphate <=> D-Fructose 1,6-bisphosphate. ATP + D-Fructose 6-phosphate <=> ADP + D-Fructose 1,6-bisphosphate (R00756, EC 2.7.1.11). Catalysed by 6-phosphofructokinase 1: pfkA (KTO58_16030).
  Oxaloacetate <=> Phosphoenolpyruvate. ATP + Oxaloacetate <=> ADP + Phosphoenolpyruvate + CO2 (R00341, EC 4.1.1.49). Catalysed by phosphoenolpyruvate carboxykinase (ATP): pckA (KTO58_00375).
  (S)-Malate <=> Pyruvate + CO2. (S)-Malate + NADP+ <=> Pyruvate + CO2 + NADPH + H+ (R00216, EC 1.1.1.40). Catalysed by malate dehydrogenase (oxaloacetate-decarboxylating)(NADP+): KTO58_21385.
  (S)-Malate <=> Oxaloacetate. (S)-Malate + Quinone <=> Oxaloacetate + Hydroquinone (R00361, EC 1.1.5.4). Catalysed by malate dehydrogenase (quinone): KTO58_18045.
  Acetaldehyde <=> Acetate. Acetaldehyde + NAD+ + H2O <=> Acetate + NADH + H+ (R00710, EC 1.2.1.3). Catalysed by aldehyde dehydrogenase (NAD+): KTO58_25580, KTO58_27725.
  Acetaldehyde <=> Acetate. Acetaldehyde + NADP+ + H2O <=> Acetate + NADPH + H+ (R00711, EC 1.2.1.-). Catalysed by aldehyde dehydrogenase: KTO58_27330.
  Glycolate <=> Glyoxylate. Glycolate + NAD+ <=> Glyoxylate + NADH + H+ (R00717, EC 1.1.1.29). Catalysed by glycerate dehydrogenase: KTO58_18475.
  (S)-Malate <=> Glyoxylate. (S)-Malate + CoA <=> Acetyl-CoA + H2O + Glyoxylate (R00472, EC 2.3.3.9). Catalysed by malate synthase: aceB (KTO58_13415).
  Pyruvate <=> Phosphoenolpyruvate. ATP + Pyruvate <=> ADP + Phosphoenolpyruvate (R00200, EC 2.7.1.40). Catalysed by pyruvate kinase: pyk (KTO58_16035).
  Pyruvate <=> Acetyl-CoA. Pyruvate + CoA + NAD+ <=> Acetyl-CoA + CO2 + NADH + H+ (R00209, EC 1.2.1.104). Catalysed by pyruvate dehydrogenase E1 component subunit alpha: pdhA (KTO58_10160); pyruvate dehydrogenase E1 component subunit beta: KTO58_16150; dihydrolipoyl dehydrogenase: lpdA (KTO58_03720), lpdA (KTO58_03945), lpdA (KTO58_28075); pyruvate dehydrogenase E2 component (dihydrolipoyllysine-residue acetyltransferase): KTO58_28320.
  Succinate semialdehyde <=> Succinate. Succinate semialdehyde + NAD+ + H2O <=> Succinate + NADH + H+ (R00713, EC 1.2.1.16). Catalysed by succinate-semialdehyde dehydrogenase / glutarate-semialdehyde dehydrogenase: KTO58_16045.
